One subsystem of 306537.10 (emmamglass/PATHGENN), a genome-scale metabolic model of Corynebacterium jeikeium K411: 3 reactions and 4 genes.
The model file names no subsystems; reactions are grouped by the subsystem or pathway that their identifiers have in BiGG, VMH, KEGG or MetaCyc, so a group may be only a fragment of its pathway.
Gene identifiers with a prefix, such as cjk:jk1473, appear to be sequence matches in KEGG and can belong to other species.

- 5-Oxopentanoate + H2O + NAD <-> Glutarate + NADH + 2 H+ in the cytosol. glutarate-semialdehyde:NAD+ oxidoreductase (EC 1.2.1.20), encoded by cjk:jk1473 or cjk:jk0450.
- NADPH + O2 + L-Lysine -> N6-Hydroxy-L-lysine + H2O + NADP in the cytosol. L-lysine 6-monooxygenase (NADPH) (EC 1.14.13.59), encoded by bgg:CFK41_07220.
- L-3-Aminobutyryl-CoA -> NH3 + Crotonyl-CoA in the cytosol. L-3-Aminobutyryl-CoA ammonia-lyase (EC 4.3.1.14), encoded by roa:Pd630_LPD04266.

Genes: cjk:jk1473, cjk:jk0450, bgg:CFK41_07220, roa:Pd630_LPD04266

Subsystem: Lysine degradation